Alanine, aspartate and glutamate metabolism in an organism or community that the file does not name
Subsystem of LUCA (jnsturgis/LUCA_model), a genome-scale metabolic model of an organism or community that the file does not name. It holds 13 reactions.
The model file names no subsystems; reactions are grouped by the subsystem or pathway that their identifiers have in BiGG, VMH, KEGG or MetaCyc, so a group may be only a fragment of its pathway.

1. KEGG R00369
   Pyruvate + Glycine → L-Alanine + Glyoxylate  (compartment i)

2. KEGG R00396
   Pyruvate + Ammonia + NADH + H+ → L-Alanine + NAD+ + H2O  (compartment i)

3. KEGG R00149
   2 ATP + Ammonia + CO2 + H2O → 2 ADP + Orthophosphate + Carbamoyl phosphate  (compartment i)

4. KEGG R00258
   Pyruvate + L-Glutamate → L-Alanine + 2-Oxoglutarate  (compartment i)

5. KEGG R00243
   2-Oxoglutarate + Ammonia + NADH + H+ → L-Glutamate + NAD+ + H2O  (compartment i)

6. KEGG R00355
   Oxaloacetate + L-Glutamate → L-Aspartate + 2-Oxoglutarate  (compartment i)

7. KEGG R00248
   2-Oxoglutarate + Ammonia + NADPH + H+ → L-Glutamate + NADP+ + H2O  (compartment i)

8. KEGG R00253
   ATP + L-Glutamate + Ammonia → ADP + Orthophosphate + L-Glutamine  (compartment i)

9. KEGG R00578
   ATP + L-Aspartate + L-Glutamine + H2O → AMP + Diphosphate + L-Asparagine + L-Glutamate  (compartment i)

10. KEGG R00400
   Pyruvate + L-Aspartate → L-Alanine + Oxaloacetate  (compartment i)

11. KEGG R01954
   ATP + L-Citrulline + L-Aspartate → AMP + Diphosphate + N-(L-Arginino)succinate  (compartment i)

12. KEGG R01086
   N-(L-Arginino)succinate → Fumarate + L-Arginine  (compartment i)

13. KEGG R00483
   ATP + L-Aspartate + Ammonia → AMP + Diphosphate + L-Asparagine  (compartment i)